# Phospholipid Biosynthesis CL(18:1(9Z)/19:0cycw7/14:0/18:1(9Z)) (SMP0121560, PW122868)

Organism: Pseudomonas aeruginosa
Category: Metabolic
Propagated by homology from PW001233

## Description
Phospholipids are membrane components in P. aeruginosa. All phospholipids contain sn-glycerol-3-phosphate esterified with fatty acids at the sn-1 and sn-2 positions. The reaction starts from a glycerone phosphate (dihydroxyacetone phosphate) produced in glycolysis. The glycerone phosphate is transformed into an sn-glycerol 3-phosphate (glycerol 3 phosphate) by NADPH-driven glycerol-3-phosphate dehydrogenase. sn-Glycerol 3-phosphate is transformed to a 1-acyl-sn-glycerol 3-phosphate (lysophosphatidic acid). This can be achieved by an sn-glycerol-3-phosphate acyltransferase that interacts either with a long-chain acyl-CoA or with an acyl-[acp]. The 1-acyl-sn-glycerol 3-phosphate is transformed into a 1,2-diacyl-sn-glycerol 3-phosphate (phosphatidic acid) through a 1-acylglycerol-3-phosphate O-acyltransferase. This compound is then converted into a CPD-diacylglycerol through a CTP phosphatidate cytididyltransferase. CPD-diacylglycerol can be transformed either into an L-1-phosphatidylserine or an L-1-phosphatidylglycerol-phosphate through a phosphatidylserine synthase or a phosphatidylglycerophosphate synthase, respectively. The L-1-phosphatidylserine transforms into L-1-phosphatidylethanolamine through a phosphatidylserine decarboxylase. On the other hand, L-1-phosphatidylglycerol-phosphate gets transformed into an L-1-phosphatidyl-glycerol through a phosphatidylglycerophosphatase. These 2 products combine to produce a cardiolipin and an ethanolamine. The L-1 phosphatidyl-glycerol can also interact with cardiolipin synthase resulting in a glycerol and a cardiolipin.

## Proteins
Cardiolipin synthase A (clsA, B7V5T6); acyl-[acp]; Phosphatidylserine decarboxylase proenzyme (psd, A6VD70); Glycerol-3-phosphate acyltransferase (plsB, B7V2U0)

## Metabolites
11,12-Methyleneoctadecanoyl-CoA; CDP-DG(14:0/18:1(9Z)); CDP-DG(18:1(9Z)/19:0cycw7); CL(18:1(9Z)/19:0cycw7/14:0/18:1(9Z)); Carbon dioxide; Coenzyme A; Cytidine monophosphate; Cytidine triphosphate; Dihydroxyacetone phosphate; Ethanolamine; Glycerol; Glycerol 3-phosphate; Hydrogen Ion; L-Serine; LPA(18:1(9Z)/0:0); NADP; NADPH; Oleoyl-CoA; PA(18:1(9Z)/19:0cycw7); PE(18:1(9Z)/19:0cycw7); PG(14:0/18:1(9Z)); PG(18:1(9Z)/19:0cycw7); PGP(14:0/18:1(9Z)); PS(18:1(9Z)/19:0cycw7); Phosphate; Pyrophosphate; Water; a holo-[acyl-carrier protein]

## Reactions and transport
1. Dihydroxyacetone phosphate + Hydrogen Ion + NADPH => NADP + Glycerol 3-phosphate; catalyst: glycerol-3-phosphate dehydrogenase (aerobic); EC 1.1.1.94
2. CDP-DG(14:0/18:1(9Z)) + Glycerol 3-phosphate => Cytidine monophosphate + Hydrogen Ion + PGP(14:0/18:1(9Z)); EC 2.7.8.5
3. Water + PGP(14:0/18:1(9Z)) => PG(14:0/18:1(9Z)) + Phosphate; catalyst: phosphatidylglycerophosphatase
4. PG(14:0/18:1(9Z)) + PG(18:1(9Z)/19:0cycw7) => Glycerol + CL(18:1(9Z)/19:0cycw7/14:0/18:1(9Z)); catalyst: cardiolipin synthase (clsA); EC 2.7.8.-
5. acyl-[acp] + Glycerol 3-phosphate => a holo-[acyl-carrier protein] + LPA(18:1(9Z)/0:0); catalyst: Glycerol-3-phosphate acyltransferase (plsB); EC 2.3.1.15
6. LPA(18:1(9Z)/0:0) + acyl-[acp] => a holo-[acyl-carrier protein] + PA(18:1(9Z)/19:0cycw7); EC 2.3.1.51
7. Cytidine triphosphate + Hydrogen Ion + PA(18:1(9Z)/19:0cycw7) => Pyrophosphate + CDP-DG(18:1(9Z)/19:0cycw7)
8. L-Serine + CDP-DG(18:1(9Z)/19:0cycw7) => Cytidine monophosphate + Hydrogen Ion + PS(18:1(9Z)/19:0cycw7)
9. Hydrogen Ion + PS(18:1(9Z)/19:0cycw7) => PE(18:1(9Z)/19:0cycw7) + Carbon dioxide; catalyst: Phosphatidylserine decarboxylase proenzyme (psd)
10. PG(14:0/18:1(9Z)) + PE(18:1(9Z)/19:0cycw7) => Ethanolamine + CL(18:1(9Z)/19:0cycw7/14:0/18:1(9Z))
11. LPA(18:1(9Z)/0:0) + 11,12-Methyleneoctadecanoyl-CoA => Coenzyme A + PA(18:1(9Z)/19:0cycw7)
12. Oleoyl-CoA + Glycerol 3-phosphate => Coenzyme A + LPA(18:1(9Z)/0:0); catalyst: Glycerol-3-phosphate acyltransferase (plsB)

## Linked pathways
Glycolysis and Pyruvate Dehydrogenase (SMP0000807) via Dihydroxyacetone phosphate